One subsystem of Path2Models BMID000000140313, a genome-scale metabolic model of Streptomyces bingchenggensis (strain BCW-1): 2 reactions and 1 gene.
The model assigns no subsystems; reactions are grouped by the KEGG pathway of their KEGG reaction, so a group may be only a fragment of its pathway. Arrows are two-way because the pipeline did not curate directions.

1. Plasmenylethanolamine ethanolamine phosphohydrolase, EC 3.1.4.3
   H(+) + phosphoethanolamine + 1-O-(alk-1-enyl)-2-O-acylglycerol ⇌ 1-(alk-1-enyl)-2-acyl-sn-glycero-3-phosphoethanolamine + H2O  (intracellular)
   Genes: SBI_08798
   KEGG R07381

2. R07384, EC 2.7.8.1
   H(+) + 1-(alk-1-enyl)-2-acyl-sn-glycero-3-phosphoethanolamine + CMP ⇌ 1-O-(alk-1-enyl)-2-O-acylglycerol + CDP-ethanolamine(1-)  (intracellular)
   Genes: SBI_08798
   KEGG R07384

Subsystem: Ether lipid metabolism